One subsystem of BF (cumbof/muODE), a genome-scale metabolic model of an organism or community that the file does not name: 3 reactions and 1 gene.

- S-Adenosyl-L-methionine + Demethylphylloquinone -> H+ + S-Adenosyl-homocysteine + Vitamin K1 in the cytosol. rxn04674 (EC 2.1.1.163), encoded by CR626927_1_799.
- S-Adenosyl-L-methionine + 2-Demethylmenaquinol 8 -> H+ + S-Adenosyl-homocysteine + Menaquinol 8 in the cytosol. S-adenosylmethione:2-demthylmenaquinole methyltransferase (menaquinone 8) (EC 2.1.1.163), encoded by CR626927_1_799.
- S-Adenosyl-L-methionine + 2-[(2E,6E,10E,14E,18E)-3,7,11,15,19,23-hexamethyltetracosa-2,6,10,14,18,22-hexaen-1-yl]naphthalene-1,4-diol -> H+ + S-Adenosyl-homocysteine + Menaquinol6 in the cytosol. RXN-9220 (EC 2.1.1.163), encoded by CR626927_1_799.

Subsystem: menaquinol-11 biosynthesis